CoA synthesis in Enterococcus faecalis TX0031
Subsystem of AGORA2 Enterococcus faecalis TX0031, a genome-scale metabolic model of Enterococcus faecalis TX0031, version 2.01. It holds 10 reactions and 14 genes.

reaction | equation | compartment | EC | gene rule | PMID
2 dehydropantoate formaldehyde lyase 3 methyl 2 oxobutanoate forming | 2-Dehydropantoate ⇌ 3-methyl-2-oxobutanoate + formaldehyde | cytosol | - | HMPREF9502_RS13510 | -
acyl-carrier protein synthase | apoprotein + CoA → acyl carrier protein + H+ + adenosine 3,5-bismonophosphate(4-) | cytosol | 2.7.8.7 | HMPREF9502_RS10250 or (WP_002385799.1 or WP_002356916.1) or (WP_002358905.1 or HMPREF9502_RS11120) | -
2-dehydropantoate 2-reductase | 2-Dehydropantoate + H+ + NADPH → NADP+ + (R)-Pantoate | cytosol | 1.1.1.169 | 749499.3.2137.peg or 749499.3.2474.peg | -
Pantothenate Kinase | ATP + (R)-Pantothenate → D-4-Phosphopantothenate + ADP + H+ | cytosol | 2.7.1.33 | 749499.3.1013_7.peg | -
Phosphopantothenate-Cysteine Ligase | D-4-Phosphopantothenate + ATP + L-cysteine → N-((R)-4-Phosphopantothenoyl)-L-cysteine + AMP + H+ + Diphosphate | cytosol | 6.3.2.-, 6.3.2.5 | HMPREF9502_RS16580 | -
Phosphopantothenoylcysteine Decarboxylase | N-((R)-4-Phosphopantothenoyl)-L-cysteine + H+ → CO2 + Pantetheine 4-phosphate | cytosol | 4.1.1.36 | 749499.3.2625.peg | -
Phosphopantetheine Adenylyltransferase (Ec 2.7.7.3) | ATP + H+ + Pantetheine 4-phosphate → Dephospho-CoA + Diphosphate | cytosol | - | 749499.3.2480_15.peg | -
Dephospho Coenzyme A Kinase | ATP + Dephospho-CoA → ADP + CoA + H+ | cytosol | 2.7.1.24 | 749499.3.1408_12.peg | -
ATP:Pantothenate 4-Phosphotransferase | ATP + pantetheine ⇌ ADP + H+ + Pantetheine 4-phosphate | cytosol | 2.7.1.33 | 749499.3.1013_7.peg | -
(R)-4-Phosphopantothenate:L-Cysteine Ligase Ec:6.3.2.5 | D-4-Phosphopantothenate + CTP + L-cysteine → N-((R)-4-Phosphopantothenoyl)-L-cysteine + CMP + H+ + Diphosphate | cytosol | 6.3.2.5 | 749499.3.2624.peg | -

Genes: HMPREF9502_RS13510, HMPREF9502_RS10250, WP_002385799.1, WP_002356916.1, WP_002358905.1, HMPREF9502_RS11120, 749499.3.1408_12.peg, 749499.3.2137.peg, 749499.3.2474.peg, 749499.3.1013_7.peg, 749499.3.2625.peg, HMPREF9502_RS16580, 749499.3.2480_15.peg, 749499.3.2624.peg